# Cobalamin transport and metabolism - Methylorubrum extorquens PA1
KEGG pathway mex04980
Organism: Methylorubrum extorquens PA1 (Prokaryotes > Bacteria > Alphaproteobacteria > Methylorubrum)
Derived from the reference map by orthology, which does not show that the pathway is active here.
Class: Organismal Systems > Digestive system

[Interactions and regulation (reference wiring, genes placed by orthology)]
  Mext_1541 [MMAB] activates Cob(II)alamin by binding.
  Cobamide coenzyme activates Mext_4794 [MUT]/Mext_2388 [MUT].
  Cobamide coenzyme binds Mext_0298 [MMAA].
  Mext_0298 [MMAA] binds Mext_4794 [MUT]/Mext_2388 [MUT].

[Genes]
  Mext_1541: ATP--cobalamin adenosyltransferase [K00798; EC 2.5.1.17]
  Mext_0298: LAO/AO transport system ATPase [K07588; EC 3.6.5.-]
  Mext_4794: methylmalonyl-CoA mutase, large subunit [K01847; EC 5.4.99.2]
  Mext_2388: Methylmalonyl-CoA mutase [K01847; EC 5.4.99.2]
  Mext_1601: methionine synthase [K00548; EC 2.1.1.13]
